One subsystem of phaeogem Ectocarpus sp3 FEMALE, a genome-scale metabolic model of Ectocarpus: 9 reactions and 17 genes.

- a malonyl-[acp] + H+ + a (5Z)-dodec-5-enoyl-[acp] → a (7Z)-3-oxotetradec-7-enoyl-[acp] + a soluble [acyl-carrier protein] + CO2 in the cytosol. RXN-10654, encoded by (Ecto_sp3_F_contig2926_8662_1) or (Ecto_sp3_F_contig8010_16192_1) or (Ecto_sp3_F_contig5524_13276_1 and Ecto_sp3_F_contig2926_8662_1) or (Ecto_sp3_F_contig5524_13276_1).
- a (7Z)-3-oxotetradec-7-enoyl-[acp] + NADPH + H+ → a (3R,7Z)-3-hydroxytetradec-7-enoyl-[acp] + NADP+ in the cytosol. RXN-10655, encoded by (Ecto_sp3_F_contig1894_5483_1) or (Ecto_sp3_F_contig6558_14614_1) or (Ecto_sp3_F_contig17085_4656_1) or (Ecto_sp3_F_contig20608_6147_1) or (Ecto_sp3_F_contig6716_14792_1) or (Ecto_sp3_F_contig52196_12821_1) or (Ecto_sp3_F_contig1894_5483_1 and Ecto_sp3_F_contig52196_12821_1) or (Ecto_sp3_F_contig41017_10966_1 and Ecto_sp3_F_contig6558_14614_1) or (Ecto_sp3_F_contig6716_14792_1 and Ecto_sp3_F_contig639_14436_1).
- a (3R,7Z)-3-hydroxytetradec-7-enoyl-[acp] → a (2E,7Z)-tetradeca-2,7-dienoyl-[acp] + H2O in the cytosol. RXN-10656, encoded by Ecto_sp3_F_contig2813_8382_1.
- a (2E,7Z)-tetradeca-2,7-dienoyl-[acp] + NADH + H+ → a (7Z)-tetradec-7-enoyl-[acp] + NAD+ in the cytosol. enoyl-[acyl-carrier-protein] reductase, encoded by (Ecto_sp3_F_contig5063_12590_1) or (Ecto_sp3_F_contig1453_3262_1).
- a (7Z)-tetradec-7-enoyl-[acp] + a malonyl-[acp] + H+ → a (9Z)-3-oxohexadec-9-enoyl-[acp] + a soluble [acyl-carrier protein] + CO2 in the cytosol. RXN-10658, encoded by (Ecto_sp3_F_contig5524_13276_1 and Ecto_sp3_F_contig2926_8662_1) or (Ecto_sp3_F_contig2926_8662_1) or (Ecto_sp3_F_contig8010_16192_1) or (Ecto_sp3_F_contig5524_13276_1).
- a (9Z)-3-oxohexadec-9-enoyl-[acp] + NADPH + H+ → a (3R,9Z)-3-hydroxyhexadec-9-enoyl-[acp] + NADP+ in the cytosol. RXN-10659, encoded by (Ecto_sp3_F_contig6558_14614_1) or (Ecto_sp3_F_contig1894_5483_1) or (Ecto_sp3_F_contig52196_12821_1) or (Ecto_sp3_F_contig20608_6147_1) or (Ecto_sp3_F_contig17085_4656_1) or (Ecto_sp3_F_contig1894_5483_1 and Ecto_sp3_F_contig52196_12821_1) or (Ecto_sp3_F_contig6716_14792_1) or (Ecto_sp3_F_contig41017_10966_1 and Ecto_sp3_F_contig6558_14614_1) or (Ecto_sp3_F_contig6716_14792_1 and Ecto_sp3_F_contig639_14436_1).
- a (3R,9Z)-3-hydroxyhexadec-9-enoyl-[acp] → a (2E,9Z)-hexadeca-2,9-dienoyl-[acp] + H2O in the cytosol. RXN-10660, encoded by Ecto_sp3_F_contig2813_8382_1.
- NADH + a (2E,9Z)-hexadeca-2,9-dienoyl-[acp] + H+ → a palmitoleoyl-[acp] + NAD+ in the cytosol. enoyl-[acyl-carrier-protein] reductase, encoded by (Ecto_sp3_F_contig5063_12590_1) or (Ecto_sp3_F_contig1453_3262_1).
- a palmitoleoyl-[acp] + H2O → palmitoleate + a soluble [acyl-carrier protein] + H+ in the cytosol. myristoyl-[acyl-carrier-protein] hydrolase, encoded by (Ecto_sp3_F_contig10274_331_1) or (Ecto_sp3_F_contig12447_1949_1) or (Ecto_sp3_F_contig5475_13200_1) or (Ecto_sp3_F_contig5475_13200_1 and Ecto_sp3_F_contig12447_1949_1).

Genes: Ecto_sp3_F_contig2926_8662_1, Ecto_sp3_F_contig8010_16192_1, Ecto_sp3_F_contig5524_13276_1, Ecto_sp3_F_contig1894_5483_1, Ecto_sp3_F_contig6558_14614_1, Ecto_sp3_F_contig17085_4656_1, Ecto_sp3_F_contig20608_6147_1, Ecto_sp3_F_contig6716_14792_1, Ecto_sp3_F_contig52196_12821_1, Ecto_sp3_F_contig41017_10966_1, Ecto_sp3_F_contig639_14436_1, Ecto_sp3_F_contig2813_8382_1, Ecto_sp3_F_contig5063_12590_1, Ecto_sp3_F_contig1453_3262_1, Ecto_sp3_F_contig10274_331_1, Ecto_sp3_F_contig12447_1949_1, Ecto_sp3_F_contig5475_13200_1

Subsystem: palmitoleate biosynthesis I (from (5Z)-dodec-5-enoate)